Reactions with no subsystem in Micrococcus luteus (strain ATCC 4698 / DSM 20030 / JCM 1464 / NBRC 3333 / NCIMB 9278 / NCTC 2665 / VKM Ac-2230) (part 3 of 4)
Subsystem of Path2Models BMID000000140451, a genome-scale metabolic model of Micrococcus luteus (strain ATCC 4698 / DSM 20030 / JCM 1464 / NBRC 3333 / NCIMB 9278 / NCTC 2665 / VKM Ac-2230). It holds 566 reactions and 376 genes.

296. MNXR22320_i, EC 1.1.1.35
   H(+) + NADH(2-) + 3,24-dioxocholest-4-en-26-oyl-CoA ⇌ NAD(+) + 24-hydroxy-3-oxocholest-4-en-26-oyl-CoA  (intracellular)
   Genes: MetaCyc_GHH6_1294_MONOMER or MetaCyc_GHH6_2021_MONOMER or MetaCyc_GHH6_2027_MONOMER

297. MNXR20330_i, EC 1.3.1.9
   H(+) + NADH(2-) + a trans-2-enoyl-[acyl-carrier protein] ⇌ a 2,3,4-saturated fatty acyl-[acp] + NAD(+)  (intracellular)

298. MNXR63931_i, EC 2.3.1.51
   a 1,2-diacylglycerol-3-phosphate + holo-[acyl-carrier protein] ⇌ 1-acyl-sn-glycerol 3-phosphate + a 2,3,4-saturated fatty acyl-[acp]  (intracellular)

299. acyl-ACP:1-acyl-sn-glycerol-3-phosphate 2-O-acyltransferase (MNXR61131_i), EC 2.3.1.51
   a 1,2-diacylglycerol-3-phosphate + holo-[acyl-carrier protein] ⇌ 1-acyl-sn-glycerol 3-phosphate + acyl-[acyl-carrier protein]  (intracellular)
   Genes: MetaCyc_GHH6_875_MONOMER or MetaCyc_GHH6_1126_MONOMER or MetaCyc_GHH6_1374_MONOMER

300. MNXR36837_i, EC 2.3.1.41
   CO(2) + a 3-oxoacyl-[acp] + holo-[acyl-carrier protein] ⇌ a 2,3,4-saturated fatty acyl-[acp] + a malonyl-[acp]  (intracellular)
   Genes: MetaCyc_GHH6_927_MONOMER or MetaCyc_GHH6_929_MONOMER or MetaCyc_GHH6_1320_MONOMER

301. MNXR20331_i, EC 1.3.1.10
   H(+) + a trans-2-enoyl-[acyl-carrier protein] + NADPH ⇌ NADP(+) + a 2,3,4-saturated fatty acyl-[acp]  (intracellular)

302. MNXR24265_i, EC 1.6.5.-
   3 H(+) + methyl-1,4-benzoquinone + NADPH ⇌ methyl-1,4-benzoquinol + NADP(+)  (intracellular)
   Genes: MetaCyc_GHH6_363_MONOMER

303. MNXR22954_i, EC 1.3.1.34
   H(+) + NADP(+) + a trans-3-enoyl-CoA ⇌ a 2-trans-4-cis-dienoyl-CoA + NADPH  (intracellular)
   Genes: MetaCyc_GHH6_1201_MONOMER

304. MNXR20300_i, EC 1.3.1.34
   H(+) + trans-Δ2, cis-Δ4-decadienoyl-CoA + NADPH ⇌ NADP(+) + trans-dec-2-enoyl-CoA  (intracellular)
   Genes: MetaCyc_GHH6_1201_MONOMER

305. MNXR63112_i, EC 1.3.8.7
   an oxidized electron-transfer flavoprotein + decanoyl-CoA ⇌ a reduced electron-transfer flavoprotein + trans-dec-2-enoyl-CoA  (intracellular)
   Genes: MetaCyc_GHH6_244_MONOMER or MetaCyc_GHH6_282_MONOMER or MetaCyc_GHH6_290_MONOMER or MetaCyc_GHH6_306_MONOMER or MetaCyc_GHH6_1167_MONOMER or MetaCyc_GHH6_1953_MONOMER or MetaCyc_GHH6_2314_MONOMER

306. MNXR20180_i, EC 1.3.8.1
   crotonoyl-CoA(4-) + a reduced electron-transfer flavoprotein ⇌ an oxidized electron-transfer flavoprotein + butanoyl-CoA  (intracellular)
   Genes: MetaCyc_GHH6_686_MONOMER

307. MNXR36760_i, EC 1.3.8.5
   an oxidized electron-transfer flavoprotein + 2-methylbutanoyl-CoA ⇌ a reduced electron-transfer flavoprotein + 2-methylbut-2-enoyl-CoA  (intracellular)

308. MNXR62459_i, EC 1.3.8.7
   an oxidized electron-transfer flavoprotein + a medium-chain 2,3,4-saturated fatty acyl CoA ⇌ a reduced electron-transfer flavoprotein + a medium-chain trans-2,3-dehydroacyl-CoA  (intracellular)
   Genes: MetaCyc_GHH6_244_MONOMER or MetaCyc_GHH6_282_MONOMER or MetaCyc_GHH6_290_MONOMER or MetaCyc_GHH6_306_MONOMER or MetaCyc_GHH6_1167_MONOMER or MetaCyc_GHH6_1953_MONOMER or MetaCyc_GHH6_2314_MONOMER

309. MNXR61857_i, EC 1.3.8.-
   an oxidized electron-transfer flavoprotein + a 2,3,4-saturated fatty acyl CoA ⇌ a reduced electron-transfer flavoprotein + a trans-2-enoyl-CoA  (intracellular)
   Genes: MetaCyc_GHH6_244_MONOMER or MetaCyc_GHH6_282_MONOMER or MetaCyc_GHH6_290_MONOMER or MetaCyc_GHH6_306_MONOMER or MetaCyc_GHH6_1167_MONOMER or MetaCyc_GHH6_1953_MONOMER or MetaCyc_GHH6_2314_MONOMER

310. MNXR20332_i, EC 5.3.3.8
   a cis-3-enoyl-CoA ⇌ a trans-2-enoyl-CoA  (intracellular)
   Genes: MetaCyc_GHH6_1294_MONOMER

311. MNXR22911_i, EC 4.2.1.119
   H2O + a trans-2-enoyl-CoA ⇌ a (3R)-3-hydroxyacyl-CoA  (intracellular)
   Genes: MetaCyc_GHH6_283_MONOMER or MetaCyc_GHH6_1954_MONOMER or MetaCyc_GHH6_2017_MONOMER or MetaCyc_GHH6_2026_MONOMER

312. MNXR22956_i, EC 4.2.1.17
   a cis-2-enoyl-CoA + H2O ⇌ a (3R)-3-hydroxyacyl-CoA  (intracellular)
   Genes: MetaCyc_GHH6_283_MONOMER or MetaCyc_GHH6_284_MONOMER or MetaCyc_GHH6_1954_MONOMER or MetaCyc_GHH6_2017_MONOMER or MetaCyc_GHH6_2020_MONOMER or MetaCyc_GHH6_2026_MONOMER

313. MNXR62516_i, EC 1.2.1.-
   H(+) + H(+) + apo-4'-lycopenoate + NADPH ⇌ apo-4'-lycopenal + H2O + NADP(+)  (intracellular)
   Genes: MetaCyc_GHH6_2026_MONOMER

314. RXN-14023
   glycolaldehyde + H(+) + NADPH ⇌ ethylene glycol + NADP(+)  (intracellular)
   Genes: MetaCyc_GHH6_2026_MONOMER

315. RXN-14050
   1-pyrroline-3-hydroxy-5-carboxylate + NADP(+) + 2 H2O ⇌ NADPH + H(+) + 4-hydroxy-L-glutamate: C5H8NO5  (intracellular)
   Genes: MetaCyc_GHH6_1940_MONOMER

316. MNXR3146_i, EC 1.1.1.86
   H(+) + (S)-2-hydroxy-2-ethyl-3-oxobutanoate + NADPH ⇌ (2R,3R)-2,3-dihydroxy-3-methylpentanoate + NADP(+)  (intracellular)
   Genes: MetaCyc_GHH6_853_MONOMER

317. MNXR47463_i, EC 2.3.1.41
   CO(2) + an acetoacetyl-[acp] + holo-[acyl-carrier protein] ⇌ acetyl-[acyl-carrier protein] + a malonyl-[acp]  (intracellular)
   Genes: MetaCyc_GHH6_927_MONOMER or MetaCyc_GHH6_929_MONOMER or MetaCyc_GHH6_1320_MONOMER

318. MNXR24531_i, EC 2.3.1.41
   CoA + CO(2) + a 3-oxo-behenoyl-[acp] ⇌ icosanoyl-CoA(4-) + a malonyl-[acp]  (intracellular)
   Genes: MetaCyc_GHH6_927_MONOMER or MetaCyc_GHH6_929_MONOMER or MetaCyc_GHH6_1320_MONOMER

319. MNXR62017_i, EC 2.3.1.39
   H(+) + holo-[acyl-carrier protein] + malonyl-CoA ⇌ CoA + a malonyl-[acp]  (intracellular)
   Genes: MetaCyc_GHH6_930_MONOMER

320. MNXR37931_i
   a cis-Δ3-decenoyl-[acp] + a malonyl-[acp] ⇌ a 3-oxo-cis-Δ5-dodecenoyl-[acp] + CO(2) + holo-[acyl-carrier protein]  (intracellular)
   Genes: MetaCyc_GHH6_927_MONOMER

321. MNXR38007_i, EC 2.3.1.51
   1-palmitoyl-sn-glycerol 3-phosphate + a palmitoyl-[acp] ⇌ dipalmitoyl phosphatidate + holo-[acyl-carrier protein]  (intracellular)

322. MNXR62231_i
   2-Hydroxymuconate semialdehyde + CO(2) ⇌ H(+) + H(+) + 2-hydroxy-5-carboxymuconate-6-semialdehyde  (intracellular)

323. MNXR21085_i
   H(+) + 2-hydroxy-5-carboxymuconate-6-semialdehyde ⇌ 3,4-dihydroxybenzoate + dioxygen  (intracellular)

324. D-alanine:oxygen oxidoreductase (deaminating) (MNXR1423_i), EC 1.4.3.19, 1.4.3.3
   NH4(+) + hydrogen peroxide + pyruvate ⇌ D-alanine zwitterion + H2O + dioxygen  (intracellular)
   Genes: MetaCyc_GHH6_794_MONOMER

325. UDP-N-acetylmuramoyl-L-alanyl-D-glutamyl-6-carboxy-L-lysyl-D-alanyl-D-alanine carboxypeptidase (MNXR60968_i), EC 3.4.17.8
   D-alanine zwitterion + UDP-N-acetylmuramoyl-L-alanyl-D-glutamyl-meso-2,6-diaminoheptanedioate-D-alanine(4-) ⇌ UDP-N-acetylmuramoyl-L-alanyl-D-glutamyl-6-carboxy-L-lysyl-D-alanyl-D-alanine + H2O  (intracellular)
   Genes: MetaCyc_GHH6_1677_MONOMER

326. MNXR62269_i, EC 2.7.8.-
   UDP-N-acetylmuramoyl-L-alanyl-D-glutamyl-6-carboxy-L-lysyl-D-alanyl-D-alanine + trans,octacis-decaprenyl phosphate ⇌ N-acetylmuramoyl-pentapeptide-diphospho-decaprenol + UMP(2-)  (intracellular)
   Genes: MetaCyc_GHH6_1360_MONOMER

327. MNXR62270_i, EC 2.4.1.227
   H(+) + N-acetylglucosamine--N-acetylmuramyl-(pentapeptide) pyrophosphoryl-decaprenol + UDP ⇌ N-acetylmuramoyl-pentapeptide-diphospho-decaprenol + UDP-N-acetyl-alpha-D-glucosamine(2-)  (intracellular)
   Genes: MetaCyc_GHH6_1357_MONOMER

328. MNXR62354_i, EC 2.4.1.227
   H(+) + N-acetylmuramoyl-L-alanyl-D-glutamyl-L-lysyl-D-alanine-diphosphoundecaprenyl-N-acetylglucosamine + UDP ⇌ N-acetylmuramoyl-L-alanyl-γ-D-glutamyl-L-lysyl- D-alanyl-diphosphoundecaprenol + UDP-N-acetyl-alpha-D-glucosamine(2-)  (intracellular)

329. MNXR37391_i, EC 2.7.8.13
   ditrans,octacis-undecaprenyl phosphate + UDP-N-acetylmuramoyl-L-alanyl-γ-D-glutamyl-L-lysyl-D-alanine ⇌ N-acetylmuramoyl-L-alanyl-γ-D-glutamyl-L-lysyl- D-alanyl-diphosphoundecaprenol + UMP(2-)  (intracellular)
   Genes: MetaCyc_GHH6_1360_MONOMER

330. MNXR36198_i, EC 2.7.8.13
   UDP-N-acetylmuramoyl-L-alanyl-gamma-D-glutamyl-L-lysyl-D-alanyl-D-alanine(3-) + ditrans,octacis-undecaprenyl phosphate ⇌ undecaprenyldiphosphonato-N-acetylmuramoyl-L-alanyl-D-gamma-glutamyl-L-lysyl-D-alanyl-D-alanine + UMP(2-)  (intracellular)
   Genes: MetaCyc_GHH6_1360_MONOMER

331. RXN-14025
   UMP(2-) + H2O ⇌ uridine + phosphate  (intracellular)
   Genes: MetaCyc_GHH6_361_MONOMER

332. MNXR6175_i, EC 3.2.2.3
   H2O + uridine ⇌ uracil + aldehydo-D-ribose  (intracellular)
   Genes: MetaCyc_GHH6_664_MONOMER

333. MNXR5507_i, EC 3.2.2.-
   H2O + cytidine ⇌ aldehydo-D-ribose + cytosine  (intracellular)

334. MNXR24255_i
   beta-D-ribose ⇌ aldehydo-D-ribose  (intracellular)

335. MNXR20082_i, EC 3.2.2.7
   H2O + adenosine ⇌ adenine + aldehydo-D-ribose  (intracellular)
   Genes: MetaCyc_GHH6_664_MONOMER

336. MNXR24172_i, EC 3.2.2.1
   H2O + guanosine ⇌ aldehydo-D-ribose + guanine  (intracellular)

337. MNXR24137_i, EC 3.2.2.27
   uracil + an AP(apurinic or apyrimidinic) site created by glycosylic bond cleavage ⇌ a DNA with uracil  (intracellular)
   Genes: MetaCyc_GHH6_405_MONOMER

338. MNXR14429_i, EC 3.1.3.2, 3.6.1.29, 3.6.1.5
   H(+) + 2 H(+) + UMP(2-) + 2 phosphate ⇌ UTP (3-) + 2 H2O  (intracellular)

339. MNXR24364_i
   H2O + an oxidized flavodoxin + dUTP(3-) ⇌ UTP (3-) + a reduced flavodoxin  (intracellular)

340. MNXR24363_i
   H2O + dCTP(3-) + an oxidized flavodoxin ⇌ a reduced flavodoxin + CTP(3-)  (intracellular)

341. MNXR24365_i
   H2O + dATP + an oxidized flavodoxin ⇌ ATP + a reduced flavodoxin  (intracellular)

342. MNXR24366_i
   H2O + dGTP(3-) + an oxidized flavodoxin ⇌ a reduced flavodoxin + GTP  (intracellular)

343. MNXR9881_i, EC 3.6.1.5
   2 H2O + CTP(3-) ⇌ H(+) + 2 H(+) + CMP + 2 phosphate  (intracellular)

344. MNXR62278_i, EC 3.4.16.4
   H(+) + a peptidoglycan with D,D cross-link (S. aureus) + 4 D-alanine zwitterion + Undecaprenyl diphosphate ⇌ 2 a peptidoglycan dimer (S. aureus) + 3 H2O  (intracellular)
   Genes: MetaCyc_GHH6_1677_MONOMER

345. MNXR62348_i, EC 3.4.16.4
   a peptidoglycan dimer (meso-diaminopimelate containing) + 2 H2O ⇌ a peptidoglycan with D,D cross-links (meso-diaminopimelate containing) + 2 D-alanine zwitterion + Undecaprenyl diphosphate  (intracellular)
   Genes: MetaCyc_GHH6_1677_MONOMER

346. MNXR62358_i, EC 3.4.16.4
   H(+) + a peptidoglycan with D,D cross-link (E. faecium) + 4 D-alanine zwitterion + Undecaprenyl diphosphate ⇌ 2 a peptidoglycan dimer (E. faeciums) + 3 H2O  (intracellular)
   Genes: MetaCyc_GHH6_1677_MONOMER

347. MNXR19851_i, EC 3.4.16.4
   D-alanine zwitterion + a N-acetylglucosamine--N-acetylmuramyl-(tetrapeptide) pyrophosphoryl-undecaprenol ⇌ a lipid II + H2O  (intracellular)
   Genes: MetaCyc_GHH6_1677_MONOMER

348. MNXR35070_i, EC 3.4.17.14
   D-alanine zwitterion + UDP-N-acetylmuramoyl-L-alanyl-γ-D-glutamyl-L-lysyl-D-alanine ⇌ UDP-N-acetylmuramoyl-L-alanyl-gamma-D-glutamyl-L-lysyl-D-alanyl-D-alanine(3-) + H2O  (intracellular)
   Genes: MetaCyc_GHH6_1677_MONOMER

349. MNXR26369_i, EC 6.3.2.10
   H(+) + UDP-N-acetylmuramoyl-L-alanyl-gamma-D-glutamyl-L-lysyl-D-alanyl-D-alanine(3-) + ADP + phosphate ⇌ ATP + D-alanyl-D-alanine + UDP-N-acetylmuramoyl-L-alanyl-D-gamma-glutamyl-L-lysine(3-)  (intracellular)
   Genes: MetaCyc_GHH6_1361_MONOMER

350. MNXR21182_i
   4 H2O + 2 a peptidoglycan dimer (mycobacteria) ⇌ H(+) + a peptidoglycan with D,D cross-links (mycobacteria) + 4 D-alanine zwitterion + ω, mono-trans,octa-cis-decaprenyl diphosphate  (intracellular)
   Genes: MetaCyc_GHH6_1843_MONOMER

351. MNXR21372_i, EC 2.4.1.-
   H(+) + ω, mono-trans,octa-cis-decaprenyl diphosphate + a peptidoglycan dimer (mycobacteria) ⇌ 2 N-acetylglucosamine--N-acetylmuramyl-(pentapeptide) pyrophosphoryl-decaprenol  (intracellular)
   Genes: MetaCyc_GHH6_1843_MONOMER

352. MNXR21181_i
   4 H2O + 2 a peptidoglycan dimer (mycobacteria) ⇌ H(+) + a peptidoglycan with L,D cross-links (mycobacteria) + 4 D-alanine zwitterion + ω, mono-trans,octa-cis-decaprenyl diphosphate  (intracellular)

353. MNXR62356_i, EC 3.4.16.-
   H(+) + a peptidoglycan tetramer with L,D cross-links (L-lys-D-Asn-L-Lys) + 4 D-alanine zwitterion + Undecaprenyl diphosphate ⇌ 2 a peptidoglycan dimer (tetrapeptide) + 3 H2O  (intracellular)

354. MNXR62355_i, EC 2.4.1.129
   H(+) + a peptidoglycan dimer (tetrapeptide) + Undecaprenyl diphosphate ⇌ 2 N-acetylmuramoyl-L-alanyl-D-isoglutaminyl-N-(β-D-asparaginyl)-L-lysyl-D-alanine-diphosphoundecaprenyl-N-acetylglucosamine  (intracellular)

355. MNXR21402_i
   N-acetylmuramoyl-L-alanyl-D-isoglutaminyl-N-(β-D-asparatyl)-L-lysyl-D-alanine-diphosphoundecaprenyl-N-acetylglucosamine + NH4(+) ⇌ N-acetylmuramoyl-L-alanyl-D-isoglutaminyl-N-(β-D-asparaginyl)-L-lysyl-D-alanine-diphosphoundecaprenyl-N-acetylglucosamine + H2O  (intracellular)

356. MNXR61525_i, EC 2.4.1.129
   undecaprenyldiphosphonato-N-acetyl-(N-acetylglucosaminyl)muramoyl-L-alanyl-gamma-D-glutamyl-L-lysyl-D-alanyl-D-alanine + peptidoglycan ⇌ peptidoglycan + Undecaprenyl diphosphate  (intracellular)
   Genes: MetaCyc_GHH6_1843_MONOMER

357. MNXR63920_i, EC 2.4.1.129
   H(+) + a peptidoglycan dimer (meso-diaminopimelate containing) + Undecaprenyl diphosphate ⇌ 2 N-acetylmuramoyl-L-alanyl-D-glutamyl-meso-2,6-diaminopimelyl-D-alanyl-D-alanine-diphosphoundecaprenyl-N-acetylglucosamine  (intracellular)

358. MNXR22215_i
   2 Fe(2+) + 2 dioxygen ⇌ 2 Fe(3+) + 2 superoxide  (intracellular)

359. MNXR62621_i
   H(+) + Fe(2+) + hydrogen peroxide ⇌ Fe(3+) + H2O + hydroxyl  (intracellular)

360. MNXR62372_i
   H(+) + 8-oxo-dGTP ⇌ dGTP(3-) + hydroxyl  (intracellular)

361. MNXR62371_i
   H(+) + 8-oxo-GTP ⇌ GTP + hydroxyl  (intracellular)

362. superoxide:superoxide oxidoreductase (MNXR4893_i), EC 1.15.1.1
   2 H(+) + 2 superoxide ⇌ hydrogen peroxide + dioxygen  (intracellular)
   Genes: MetaCyc_GHH6_1131_MONOMER

363. MNXR63351_i
   2 H(+) + H2O + dioxygen + 4-Imidazolone-5-propanoate ⇌ NH4(+) + formate + 4-oxoglutaramate  (intracellular)

364. MNXR22864_i
   H2O + formyl-isoglutamine ⇌ formate + L-isoglutamine  (intracellular)

365. glycinamide ribonucleotide transformylase (MNXR2552_i), EC 2.1.2.-
   H(+) + N(2)-formyl-N(1)-(5-phospho-D-ribosyl)glycinamide(2-) + ADP + phosphate ⇌ ATP + formate + N(1)-(5-phospho-D-ribosyl)glycinamide(1-)  (intracellular)
   Genes: MetaCyc_GHH6_447_MONOMER

366. GTP 7,8-8,9-dihydrolase (MNXR2834_i), EC 3.5.4.16
   H2O + GTP ⇌ H(+) + formate + 7,8-dihydroneopterin 3'-triphosphate(4-)  (intracellular)
   Genes: MetaCyc_GHH6_125_MONOMER

367. Formyl-L-methionyl peptide amidohydrolase (MNXR7342_i), EC 3.5.1.88
   H2O + formyl-L-methionyl peptide ⇌ H(+) + formate + methionyl peptide  (intracellular)
   Genes: MetaCyc_GHH6_953_MONOMER or MetaCyc_GHH6_1077_MONOMER

368. R09094 (MNXR55423_i)
   H(+) + formate ⇌ CO(2) + H2  (intracellular)

369. R03758 (MNXR731_i), EC 1.1.1.103
   2 H(+) + L-2-amino-3-oxobutanoate ⇌ ammonioacetone + CO(2)  (intracellular)

370. MNXR19259_i, EC 1.2.3.13
   2 H(+) + 3-(4-hydroxyphenyl)pyruvate + dioxygen ⇌ CO(2) + H2O + 4-hydroxyphenylacetate  (intracellular)

371. MNXR24112_i, EC 1.2.4.1
   H(+) + pyruvate + a [pyruvate dehydrogenase E2 protein] N6-lipoyl-L-lysine ⇌ CO(2) + a [pyruvate dehydrogenase E2 protein] N6-S-acetyldihydrolipoyl-L-lysine  (intracellular)
   Genes: MetaCyc_GHH6_271_MONOMER or MetaCyc_GHH6_679_MONOMER or MetaCyc_GHH6_680_MONOMER or MetaCyc_GHH6_1377_MONOMER or MetaCyc_GHH6_1777_MONOMER or MetaCyc_GHH6_1778_MONOMER or MetaCyc_GHH6_932_MONOMER

372. MNXR62612_i
   Thiamine diphosphate + a [pyruvate dehydrogenase E2 protein] N6-S-acetyldihydrolipoyl-L-lysine ⇌ a [pyruvate dehydrogenase E2 protein] N6-lipoyl-L-lysine + 2-Hydroxyethyl-ThPP  (intracellular)
   Genes: MetaCyc_GHH6_271_MONOMER or MetaCyc_GHH6_679_MONOMER or MetaCyc_GHH6_680_MONOMER or MetaCyc_GHH6_1377_MONOMER or MetaCyc_GHH6_1777_MONOMER or MetaCyc_GHH6_1778_MONOMER or MetaCyc_GHH6_932_MONOMER

373. 2-Acetolactate pyruvate-lyase (carboxylating) (MNXR56370_i), EC 2.2.1.6
   pyruvate + 2-Hydroxyethyl-ThPP ⇌ H(+) + 2-acetyllactate + Thiamine diphosphate  (intracellular)
   Genes: Mlut_04360 or Mlut_08530 or Mlut_08540 or Mlut_21480

374. MNXR19386_i, EC 2.3.1.180
   CoA + CO(2) + an acetoacetyl-[acp] ⇌ acetyl-CoA(4-) + a malonyl-[acp]  (intracellular)
   Genes: MetaCyc_GHH6_927_MONOMER

375. MNXR22346_i, EC 3.1.2.-
   H2O + 3-[(3aS,4S,5R,7aS)-5-hydroxy-7a-methyl-1-oxo-octahydro-1H-inden-4-yl]-3-oxopropanoyl-CoA ⇌ H(+) + 3-[(3aS,4S,5R,7aS)-5-hydroxy-7a-methyl-1-oxo-octahydro-1H-indene-4-carboxylate + acetyl-CoA(4-)  (intracellular)

376. MNXR63875_i, EC 6.4.1.2
   a biotinylated [BCCP dimer] + malonyl-CoA ⇌ a carboxylated-biotinylated [BCCP dimer] + acetyl-CoA(4-)  (intracellular)

377. MNXR20175_i, EC 6.3.4.14
   H(+) + a carboxylated-biotinylated [BCCP dimer] + ADP + phosphate ⇌ ATP + bicarbonate + a biotinylated [BCCP dimer]  (intracellular)
   Genes: MetaCyc_GHH6_1921_MONOMER

378. MNXR6776_i, EC 4.1.1.31
   oxaloacetate + phosphate ⇌ bicarbonate + phosphoenolpyruvate  (intracellular)

379. MNXR22800_i
   2 a biotinylated [BCCP monomer] ⇌ a biotinylated [BCCP dimer]  (intracellular)

380. MNXR61851_i, EC 2.3.1.9
   CoA + acetoacetyl-CoA ⇌ 2 acetyl-CoA(4-)  (intracellular)
   Genes: MetaCyc_GHH6_1169_MONOMER or MetaCyc_GHH6_1951_MONOMER or MetaCyc_GHH6_759_MONOMER or MetaCyc_GHH6_2019_MONOMER

381. MNXR62028_i, EC 2.3.1.9
   CoA + 2-methylacetoacetyl-CoA(4-) ⇌ acetyl-CoA(4-) + propanoyl-CoA  (intracellular)
   Genes: MetaCyc_GHH6_1169_MONOMER or MetaCyc_GHH6_1951_MONOMER or MetaCyc_GHH6_759_MONOMER or MetaCyc_GHH6_2019_MONOMER

382. MNXR62625_i, EC 2.3.1.9
   CoA + β-ketovaleryl-CoA ⇌ acetyl-CoA(4-) + propanoyl-CoA  (intracellular)
   Genes: MetaCyc_GHH6_1169_MONOMER or MetaCyc_GHH6_1951_MONOMER or MetaCyc_GHH6_759_MONOMER or MetaCyc_GHH6_2019_MONOMER

383. MNXR61995_i, EC 2.3.1.16
   CoA + 3-oxo-fatty acyl-CoA(4-) ⇌ acetyl-CoA(4-) + a 2,3,4-saturated fatty acyl CoA  (intracellular)
   Genes: MetaCyc_GHH6_2019_MONOMER

384. MNXR61480_i, EC 1.2.7.3
   CO(2) + 2 reduced ferredoxin + succinyl-CoA ⇌ CoA + 2 oxidized ferredoxin + 2-oxoglutarate  (intracellular)

385. L-glutamate:ferredoxin oxidoreductase (deaminating) (MNXR61343_i), EC 1.4.7.1
   3 H(+) + NH4(+) + 2 reduced ferredoxin + 2-oxoglutarate ⇌ 2 oxidized ferredoxin + H2O + L-glutamate  (intracellular)
   Genes: MetaCyc_GHH6_1938_MONOMER

386. MNXR37935_i, EC 6.3.2.17
   a 5,10-methylene-tetrahydrofolate + ATP + L-glutamate ⇌ a 5,10-methylene-tetrahydrofolate + ADP + phosphate  (intracellular)
   Genes: MetaCyc_GHH6_1004_MONOMER

387. MNXR37110_i, EC 6.3.2.17
   ATP + an N10-formyl-tetrahydrofolate + L-glutamate ⇌ ADP + an N10-formyl-tetrahydrofolate + phosphate  (intracellular)
   Genes: MetaCyc_GHH6_1004_MONOMER

388. MNXR22733_i, EC 3.5.4.9
   5,10-methenyl-tetrahydropteroyl-[γ-Glu](n) + H2O ⇌ an N10-formyl-tetrahydrofolate  (intracellular)
   Genes: MetaCyc_GHH6_1185_MONOMER

389. MNXR37108_i, EC 6.3.2.17
   a tetrahydrofolate-glutamate + ATP + L-glutamate ⇌ a tetrahydrofolate-glutamate + ADP + phosphate  (intracellular)
   Genes: MetaCyc_GHH6_1004_MONOMER

390. pyridoxal 5'-phosphate synthase (glutamine hydrolyzing) (MNXR59040_i), EC 4.3.3.6
   H(+) + pyridoxal 5'-phosphate + 3 H2O + L-glutamate + phosphate ⇌ L-glutamine zwitterion + D-glyceraldehyde 3-phosphate + D-ribose 5-phosphate  (intracellular)
   Genes: MetaCyc_GHH6_1990_MONOMER

391. MNXR22555_i, EC 1.2.1.3
   H2O + D-glyceraldehyde 3-phosphate + NAD(+) ⇌ 2 H(+) + NADH(2-) + 3-phospho-D-glycerate  (intracellular)
   Genes: MetaCyc_GHH6_105_MONOMER or MetaCyc_GHH6_784_MONOMER or MetaCyc_GHH6_1032_MONOMER or MetaCyc_GHH6_2141_MONOMER

392. RXN66-479
   phytenal: C20H38O + NAD(+) + H2O ⇌ phytenate: C20H37O2 + NADH(2-) + 2 H(+)  (intracellular)
   Genes: MetaCyc_GHH6_2141_MONOMER

393. MNXR24001_i, EC 1.2.1.3
   H2O + NAD(+) + 3-dimethylsulfoniopropionaldehyde ⇌ 2 H(+) + NADH(2-) + S,S-dimethyl-beta-propiothetin  (intracellular)
   Genes: MetaCyc_GHH6_105_MONOMER or MetaCyc_GHH6_784_MONOMER or MetaCyc_GHH6_1032_MONOMER or MetaCyc_GHH6_2141_MONOMER

394. MNXR62414_i, EC 1.2.1.3
   2 H(+) + NADH(2-) + (2-trans-6-trans)-farnesoate ⇌ (2E,6E)-farnesal + H2O + NAD(+)  (intracellular)
   Genes: MetaCyc_GHH6_2141_MONOMER

395. MNXR64148_i, EC 1.2.1.-
   H2O + fatty aldehyde + NAD(+) ⇌ 2 H(+) + NADH(2-) + a straight chain 2,3,4-saturated fatty acid  (intracellular)
   Genes: MetaCyc_GHH6_105_MONOMER or MetaCyc_GHH6_784_MONOMER or MetaCyc_GHH6_1032_MONOMER

396. MNXR64149_i, EC 6.2.1.-
   diphosphate(3-) + AMP + a straight chain 2,3,4-saturated fatty acyl CoA ⇌ CoA + ATP + a straight chain 2,3,4-saturated fatty acid  (intracellular)
   Genes: MetaCyc_GHH6_289_MONOMER or MetaCyc_GHH6_1315_MONOMER or MetaCyc_GHH6_1409_MONOMER or MetaCyc_GHH6_2034_MONOMER

397. RXN66-480
   phytenate: C20H37O2 + ATP + CoA ⇌ phytenoyl-CoA: C41H68N7O17P3S + AMP + diphosphate(3-)  (intracellular)
   Genes: MetaCyc_GHH6_289_MONOMER or MetaCyc_GHH6_1315_MONOMER or MetaCyc_GHH6_1409_MONOMER or MetaCyc_GHH6_2034_MONOMER

398. MNXR20784_i, EC 6.3.4.5
   H(+) + canavaninosuccinate + diphosphate(3-) + AMP ⇌ O-ureidohomoserine + ATP + L-aspartate(1-)  (intracellular)
   Genes: MetaCyc_GHH6_1431_MONOMER

399. MNXR63935_i, EC 2.5.1.75
   Dimethylallyl diphosphate + polynucleotide ⇌ diphosphate(3-) + a tRNA containing N6-dimethylallyladenosine  (intracellular)
   Genes: MetaCyc_GHH6_725_MONOMER

400. geranylgeranyl-diphosphate:geranylgeranyl-diphosphate geranylgeranyltransferase (MNXR60567_i), EC 2.5.1.-, 2.5.1.99
   2 Geranylgeranyl diphosphate ⇌ 2 diphosphate(3-) + all-trans-phytoene  (intracellular)
   Genes: MetaCyc_GHH6_2120_MONOMER

401. MNXR20176_i, EC 6.3.4.15
   a biotinylated [BCCP monomer] + diphosphate(3-) + AMP ⇌ a [biotin-carboxyl-carrier protein monomer] + ATP + biotin  (intracellular)
   Genes: MetaCyc_GHH6_589_MONOMER

402. MNXR63392_i, EC 2.5.1.-
   Dimethylallyl diphosphate + 3-methyl-1-(2,4,6-trihydroxyphenyl)butan-1-one ⇌ H(+) + 4-prenylphlorisovalerophenone + diphosphate(3-)  (intracellular)
   Genes: MetaCyc_GHH6_2118_MONOMER

403. MNXR63391_i, EC 2.5.1.-
   diphosphate(3-) + diprenylphlorisovalerophenone ⇌ 4-prenylphlorisovalerophenone + Dimethylallyl diphosphate  (intracellular)
   Genes: MetaCyc_GHH6_2118_MONOMER

404. MNXR63394_i, EC 2.5.1.-
   diphosphate(3-) + diprenylphlorisobutyrophenone ⇌ 4-prenylphlorisobutyrophenone + Dimethylallyl diphosphate  (intracellular)
   Genes: MetaCyc_GHH6_2118_MONOMER

405. MNXR63945_i, EC 3.1.7.2
   H(+) + diphosphate(3-) + GTP ⇌ H(+) + guanosine 3'-diphosphate 5'-triphosphate + H2O  (intracellular)
   Genes: MetaCyc_GHH6_1281_MONOMER

406. MNXR20434_i, EC 2.7.7.42
   ATP + a glutamine synthase ⇌ diphosphate(3-) + adenylyl-glutamine synthase  (intracellular)
   Genes: MetaCyc_GHH6_1339_MONOMER

407. MNXR62670_i, EC 6.2.1.3
   2 H(+) + 3-oxocholest-4-en-26-oate + CoA + ATP ⇌ diphosphate(3-) + AMP + 3-oxocholest-4-en-26-oyl-CoA  (intracellular)
   Genes: MetaCyc_GHH6_289_MONOMER or MetaCyc_GHH6_1315_MONOMER or MetaCyc_GHH6_1409_MONOMER or MetaCyc_GHH6_2034_MONOMER

408. MNXR22341_i, EC 6.2.1.3
   diphosphate(3-) + AMP + 3-[(3aS,4S,7aS)-7a-methyl-1,5-dioxo-octahydro-1H-inden-4-yl]propanoyl-CoA ⇌ CoA + ATP + 9,17-dioxo-1,2,3,4,10,19-hexanorandrostan-5-oate  (intracellular)
   Genes: MetaCyc_GHH6_289_MONOMER or MetaCyc_GHH6_1315_MONOMER or MetaCyc_GHH6_1409_MONOMER or MetaCyc_GHH6_2034_MONOMER

409. RXN66-484
   pristanate + CoA + ATP ⇌ pristanoyl-CoA + diphosphate(3-) + AMP  (intracellular)
   Genes: MetaCyc_GHH6_289_MONOMER or MetaCyc_GHH6_1315_MONOMER or MetaCyc_GHH6_1409_MONOMER or MetaCyc_GHH6_2034_MONOMER

410. MNXR2010_i, EC 6.2.1.3
   diphosphate(3-) + AMP + oleoyl-CoA(4-) ⇌ CoA + ATP + oleate  (intracellular)
   Genes: MetaCyc_GHH6_289_MONOMER or MetaCyc_GHH6_1315_MONOMER or MetaCyc_GHH6_1409_MONOMER or MetaCyc_GHH6_2034_MONOMER

411. diphosphate phosphohydrolase (MNXR4373_i), EC 3.6.1.1
   H(+) + 2 phosphate ⇌ diphosphate(3-) + H2O  (intracellular)
   Genes: MetaCyc_GHH6_118_MONOMER

412. MNXR55353_i, EC 6.2.1.3
   diphosphate(3-) + (Z)-15-tetracosenoyl-CoA + AMP ⇌ CoA + ATP + nervonate  (intracellular)
   Genes: MetaCyc_GHH6_289_MONOMER or MetaCyc_GHH6_1315_MONOMER or MetaCyc_GHH6_1409_MONOMER or MetaCyc_GHH6_2034_MONOMER

413. MNXR64141_i, EC 6.2.1.-
   diphosphate(3-) + AMP + a 3-methyl-branched 2,3,4-saturated fatty acyl-CoA ⇌ CoA + ATP + a 3-methyl-branched 2,3,4-saturated fatty acid  (intracellular)
   Genes: MetaCyc_GHH6_289_MONOMER or MetaCyc_GHH6_1315_MONOMER or MetaCyc_GHH6_1409_MONOMER or MetaCyc_GHH6_2034_MONOMER

414. MNXR2015_i, EC 6.2.1.3
   diphosphate(3-) + AMP + linoleoyl-CoA(4-) ⇌ CoA + linoleate + ATP  (intracellular)
   Genes: MetaCyc_GHH6_289_MONOMER or MetaCyc_GHH6_1315_MONOMER or MetaCyc_GHH6_1409_MONOMER or MetaCyc_GHH6_2034_MONOMER

415. RXN66-483
   a 2-methyl branched 2,3,4-saturated fatty acid: + CoA + ATP ⇌ a 2-methyl branched 2,3,4-saturated fatty acyl-CoA: + diphosphate(3-) + AMP  (intracellular)
   Genes: MetaCyc_GHH6_289_MONOMER or MetaCyc_GHH6_1315_MONOMER or MetaCyc_GHH6_1409_MONOMER or MetaCyc_GHH6_2034_MONOMER

416. MNXR1994_i, EC 6.2.1.3
   caprate + CoA + ATP ⇌ diphosphate(3-) + AMP + decanoyl-CoA  (intracellular)
   Genes: MetaCyc_GHH6_289_MONOMER or MetaCyc_GHH6_1315_MONOMER or MetaCyc_GHH6_1409_MONOMER or MetaCyc_GHH6_2034_MONOMER

417. MNXR62726_i, EC 6.2.1.3
   diphosphate(3-) + AMP + eicosapentaenoyl-CoA ⇌ CoA + all-cis-5,8,11,14,17-icosapentaenoate + ATP  (intracellular)
   Genes: MetaCyc_GHH6_289_MONOMER or MetaCyc_GHH6_1315_MONOMER or MetaCyc_GHH6_1409_MONOMER or MetaCyc_GHH6_2034_MONOMER

418. MNXR55347_i, EC 6.2.1.3
   diphosphate(3-) + AMP + α-linolenoyl-CoA ⇌ CoA + ATP + alpha-linolenate  (intracellular)
   Genes: MetaCyc_GHH6_289_MONOMER or MetaCyc_GHH6_1315_MONOMER or MetaCyc_GHH6_1409_MONOMER or MetaCyc_GHH6_2034_MONOMER

419. MNXR24114_i, EC 2.7.7.63
   H(+) + an apo glycine-cleavage complex H protein + lipoate + ATP ⇌ diphosphate(3-) + AMP + a [glycine-cleavage complex H protein] N6-lipoyl-L-lysine  (intracellular)
   Genes: MetaCyc_GHH6_1053_MONOMER or MetaCyc_GHH6_1162_MONOMER

420. MNXR62752_i, EC 2.3.1.200
   a [lipoyl-carrier protein] N6-lipoyl-L-lysine + glycine cleavage system lipoyl carrier ⇌ a [glycine-cleavage complex H protein] N6-lipoyl-L-lysine + lipoylprotein  (intracellular)

421. MNXR62758_i, EC 2.7.7.63
   AMP + a [glycine-cleavage complex H protein] N6-lipoyl-L-lysine ⇌ an apo glycine-cleavage complex H protein + lipoyl-AMP(1-)  (intracellular)
   Genes: MetaCyc_GHH6_1053_MONOMER or MetaCyc_GHH6_1162_MONOMER

422. MNXR63595_i, EC 2.7.7.63
   AMP + a [lipoyl-carrier protein] N6-lipoyl-L-lysine ⇌ lipoyl-AMP(1-) + lipoylprotein  (intracellular)
   Genes: MetaCyc_GHH6_1053_MONOMER or MetaCyc_GHH6_1162_MONOMER

423. MNXR62751_i, EC 3.5.1.-
   H2O + a [lipoyl-carrier protein] N6-lipoyl-L-lysine ⇌ lipoate + lipoylprotein  (intracellular)

424. MNXR64146_i, EC 6.2.1.-
   diphosphate(3-) + AMP + a (R)-2-hydroxy straight chain 2,3,4-saturated fatty acyl CoA ⇌ CoA + ATP + a (R)-2-hydroxy straight chain 2,3,4-saturated fatty acid  (intracellular)

425. MNXR63196_i, EC 6.3.4.19
   2 H(+) + diphosphate(3-) + AMP + a [tRNAIle2]-2-lysidine34 ⇌ a [tRNAIle2]-cytidine34 + ATP + L-lysinium(1+)  (intracellular)
   Genes: MetaCyc_GHH6_121_MONOMER

426. MNXR55232_i
   2-Amino-4-hydroxy-6-hydroxymethyl-7,8-dihydropteridine diphosphate + 4-(β-D-ribofuranosyl)aminobenzene-5'-phosphate ⇌ 2 H(+) + diphosphate(3-) + 7,8-H2pterin-6-yl-methyl-4-(β-D-ribofuranosyl)aminobenzene 5'-phosphate  (intracellular)
   Genes: MetaCyc_GHH6_1483_MONOMER

427. MNXR24126_i
   diphosphate(3-) + AMP + a tRNA 2-thiouridine34 + a [TusE sulfur carrier protein]-L-cysteine ⇌ a tRNA uridine34 + a [TusE sulfur carrier protein]-S-sulfanylcysteine + ATP  (intracellular)
   Genes: MetaCyc_GHH6_1477_MONOMER